One subsystem of Mergem of draft translated to metanetx (mergem v1.1.0) (natJimenez/eukaryo_methods), a genome-scale metabolic model of an organism or community that the file does not name: 5 reactions and 18 genes.
The model file names no subsystems; reactions are grouped by the subsystem or pathway that their identifiers have in BiGG, VMH, KEGG or MetaCyc, so a group may be only a fragment of its pathway.

1. L-phenylalanine decarboxylase
   H+ + L-phenylalanine -> 2-phenylethylamine + CO2  (cytosol)
   Genes: gp_EGW__ZERO____SEVEN____SEVEN____THREE____ZERO______FOUR____SIX______ONE__ or gp_EGW__ZERO____FOUR____NINE____NINE____FIVE______FOUR____SIX______ONE__ or gp_EGW__ZERO____NINE____FOUR____FOUR____THREE______FOUR____SIX______ONE__

2. phenylethylamine oxidase
   2-phenylethylamine + oxygen + H2O -> phenylacetaldehyde + ammonium + hydrogen peroxide  (cytosol)
   Genes: gp_EGW__ZERO____EIGHT____ZERO____SIX____SEVEN______FOUR____SIX______ONE__ or gp_EGV__NINE____ONE____SEVEN____NINE____THREE______FOUR____SIX______ONE__ or gp_EGV__NINE____SEVEN____ZERO____NINE____TWO______FOUR____SIX______ONE__ or gp_EGV__NINE____SEVEN____ZERO____NINE____ONE______FOUR____SIX______ONE__ or gp_EGW__ZERO____EIGHT____ZERO____SIX____FIVE______FOUR____SIX______ONE__ or gp_EGV__NINE____ONE____SEVEN____NINE____TWO______FOUR____SIX______ONE__ or gp_EGW__ONE____ZERO____THREE____SEVEN____THREE______FOUR____SIX______ONE__ or gp_EGW__ZERO____TWO____FIVE____NINE____EIGHT______FOUR____SIX______ONE__ or gp_EGW__ONE____FOUR____SEVEN____TWO____FIVE______FOUR____SIX______ONE__

3. phenylalanine transaminase
   L-phenylalanine + 2-oxoglutarate <-> 3-phenyl-2-oxopropanoate + L-glutamate  (cytosol)
   Genes: gp_EGW__ZERO____ONE____SEVEN____FIVE____FIVE______FOUR____SIX______ONE__ or gp_EGV__NINE____NINE____THREE____ZERO____FIVE______FOUR____SIX______ONE__

4. 2-oxo-3-phenylpropanoate dioxygenase
   3-phenyl-2-oxopropanoate + oxygen -> (2-hydroxyphenyl)acetate + CO2  (cytosol)
   Genes: gp_EGW__ZERO____SEVEN____FOUR____SEVEN____ZERO______FOUR____SIX______ONE__

5. phenylacetyl-coenzyme A:glycine N-acyltransferase
   phenylacetyl-CoA + glycine -> H+ + phenylacetylglycine + CoA  (cytosol)
   Genes: gp_EGW__ZERO____SIX____FIVE____TWO____SEVEN______FOUR____SIX______ONE__ or gp_EGW__ONE____TWO____SIX____ONE____ONE______FOUR____SIX______ONE__ or gp_EGW__ZERO____SIX____FIVE____TWO____FOUR______FOUR____SIX______ONE__

Genes: gp_EGW__ZERO____SEVEN____SEVEN____THREE____ZERO______FOUR____SIX______ONE__, gp_EGW__ZERO____FOUR____NINE____NINE____FIVE______FOUR____SIX______ONE__, gp_EGW__ZERO____NINE____FOUR____FOUR____THREE______FOUR____SIX______ONE__, gp_EGW__ZERO____ONE____SEVEN____FIVE____FIVE______FOUR____SIX______ONE__, gp_EGV__NINE____NINE____THREE____ZERO____FIVE______FOUR____SIX______ONE__, gp_EGW__ZERO____SEVEN____FOUR____SEVEN____ZERO______FOUR____SIX______ONE__, gp_EGW__ZERO____EIGHT____ZERO____SIX____SEVEN______FOUR____SIX______ONE__, gp_EGV__NINE____ONE____SEVEN____NINE____THREE______FOUR____SIX______ONE__, gp_EGV__NINE____SEVEN____ZERO____NINE____TWO______FOUR____SIX______ONE__, gp_EGV__NINE____SEVEN____ZERO____NINE____ONE______FOUR____SIX______ONE__, gp_EGW__ZERO____EIGHT____ZERO____SIX____FIVE______FOUR____SIX______ONE__, gp_EGV__NINE____ONE____SEVEN____NINE____TWO______FOUR____SIX______ONE__, gp_EGW__ONE____ZERO____THREE____SEVEN____THREE______FOUR____SIX______ONE__, gp_EGW__ZERO____TWO____FIVE____NINE____EIGHT______FOUR____SIX______ONE__, gp_EGW__ONE____FOUR____SEVEN____TWO____FIVE______FOUR____SIX______ONE__, gp_EGW__ZERO____SIX____FIVE____TWO____SEVEN______FOUR____SIX______ONE__, gp_EGW__ONE____TWO____SIX____ONE____ONE______FOUR____SIX______ONE__, gp_EGW__ZERO____SIX____FIVE____TWO____FOUR______FOUR____SIX______ONE__

Subsystem: L-phenylalanine degradation IV (mammalian, via side chain)